One subsystem of AGORA2 Salmonella enterica subsp enterica serovar Kentucky str CVM29188, a genome-scale metabolic model of Salmonella enterica subsp enterica serovar Kentucky str CVM29188, version 2.01: 24 reactions and 25 genes.

reaction | equation | compartment | EC | gene rule | PMID
Amylomaltase (maltotriose) | Maltose + maltotriose => D-glucose + Maltotetraose | cytosol | 2.4.1.25 | SEKA_RS20990 | -
beta-glucosidase (methyl-alpha-D-glucoside) | H2O + alpha-Methyl-D-glucoside <=> D-glucose + methanol | cytosol | 3.2.1.21 | WP_000871555.1 or SEKA_RS22210 | -
beta-glucosidase | H2O + beta-Methylglucoside <=> D-glucose + methanol | cytosol | 3.2.1.21 | WP_000871555.1 or SEKA_RS22210 | -
Sucrose:sucrose 1F-beta-D-fructosyltransferase | 2 Sucrose <=> 1F-beta-D-Fructosylsucrose + D-glucose | cytosol | - | SEKA_RS09550 or WP_000191408.1 | -
Amylomaltase (maltotetraose) | Maltose + Maltotetraose => D-glucose + maltopentaose | cytosol | 2.4.1.25 | SEKA_RS20990 | -
Amylomaltase (maltopentaose) | Maltose + maltopentaose => D-glucose + Maltohexaose | cytosol | 2.4.1.25 | SEKA_RS20990 | -
Amylomaltase (maltohexaose) | Maltose + Maltohexaose => D-glucose + maltoheptaose | cytosol | 2.4.1.25 | SEKA_RS20990 | -
Maltodextrin phosphorylase (maltoheptaose) | maltoheptaose + phosphate <=> D-Glucose 1-phosphate + Maltohexaose | cytosol | 2.4.1.1 | SEKA_RS20995 or WP_000082270.1 | -
3 phospho D glyceroyl phosphate alpha D glucose 1 phosphate 6 phosphotransferase | 3-Phospho-D-glyceroyl phosphate + D-Glucose 1-phosphate <=> 3-Phospho-D-glycerate + Alpha-D-Glucose 1,6-bisphosphate | cytosol | - | SEKA_RS23565 | -
Glucose-1-phosphate cytidylyltransferase (EC 2.7.7.33) | CTP + D-Glucose 1-phosphate + H+ <=> CDPglucose + Diphosphate | cytosol | 2.7.7.33 | SEKA_RS14715 or WP_000648783.1 | -
Maltodextrin phosphorylase (maltopentaose) | maltopentaose + phosphate <=> D-Glucose 1-phosphate + Maltotetraose | cytosol | 2.4.1.1 | WP_000082270.1 or SEKA_RS20995 | -
Maltodextrin phosphorylase (maltohexaose) | Maltohexaose + phosphate <=> D-Glucose 1-phosphate + maltopentaose | cytosol | 2.4.1.1 | WP_000082270.1 or SEKA_RS20995 | -
1,4-beta-D-Glucan glucohydrolase | cellobiose + H2O => 2 D-glucose | cytosol | 3.2.1.21 | SEKA_RS22210 or WP_000871555.1 | -
beta-glucoside kinase, cellobiose kinase | ATP + cellobiose => 6-Phospho-beta-D-glucosyl-(1,4)-D-glucose + ADP + H+ | cytosol | - | WP_001257341.1 or SEKA_RS10250 | -
glycogen synthase (ADPGlc) | ADP alpha-D-glucoside(2-) => ADP + Glycogen + H+ | cytosol | 2.4.1.21 | SEKA_RS21085 | -
glycogen phosphorylase | Glycogen + phosphate => D-Glucose 1-phosphate | cytosol | - | (WP_000082270.1 or SEKA_RS20995) or (SEKA_RS21080 or WP_000993424.1) | -
Alpha-Glucosidase | H2O + Maltose => 2 D-glucose | cytosol | 3.2.1.20 | WP_001087037.1 or SEKA_RS27985 | -
maltose-6-phosphate hydrolase | H2O + Maltose 6-phosphate => D-Glucose 6-phosphate + D-glucose | cytosol | 3.2.1.122 | - | -
alpha,alpha-trehalose-phosphate synthase (UDP-forming) | D-Glucose 6-phosphate + UDPglucose => H+ + alpha,alpha-Trehalose 6-phosphate + UDP | cytosol | 2.4.1.15 | SEKA_RS13890 | -
trehalose-6-phosphate hydrolase | H2O + alpha,alpha-Trehalose 6-phosphate => D-Glucose 6-phosphate + D-glucose | cytosol | 3.2.1.93 | SEKA_RS25310 | -
trehalose-phosphatase | H2O + alpha,alpha-Trehalose 6-phosphate => phosphate + Trehalose | cytosol | 3.1.3.12 | SEKA_RS13895 | -
Alpha, Alpha-Trehalase | H2O + Trehalose => 2 D-glucose | cytosol | 3.2.1.28 | SEKA_RS13100 or SEKA_RS21410 | -
maltose O-acetyltransferase | Acetyl-CoA + Maltose <=> Acetyl-maltose + CoA | cytosol | 2.3.1.79 | SEKA_RS28320 or WP_001278788.1 | -
UDPglucose Pyrophosphohydrolase | H2O + UDPglucose => D-Glucose 1-phosphate + 2 H+ + UMP | cytosol | 3.6.1.45, 3.6.1.8, 3.6.1.9 | SEKA_RS28430 | -

Subsystem: Starch and sucrose metabolism